# Metabolic pathways - Streptomyces caniscabiei (part 2 of 10)
KEGG pathway scae01100
Organism: Streptomyces caniscabiei (Prokaryotes > Bacteria > Actinomycetota > Streptomyces)
Projected from a reference pathway through KEGG orthologs, so not all of it need apply to this organism.

[Lysine biosynthesis, succinyl-DAP pathway, aspartate => lysine (module M00016, complete in this genome)]
Step 3: L-Aspartate 4-semialdehyde <=> (2S,4S)-4-Hydroxy-2,3,4,5-tetrahydrodipicolinate. L-Aspartate 4-semialdehyde + Pyruvate <=> (2S,4S)-4-Hydroxy-2,3,4,5-tetrahydrodipicolinate + H2O (R10147, EC 4.3.3.7). Catalysed by 4-hydroxy-tetrahydrodipicolinate synthase: dapA (IHE65_11550), IHE65_30400, dapA (IHE65_34500), IHE65_34635.
Step 4: (2S,4S)-4-Hydroxy-2,3,4,5-tetrahydrodipicolinate <=> 2,3,4,5-Tetrahydrodipicolinate. 2,3,4,5-Tetrahydrodipicolinate + NAD+ + H2O <=> (2S,4S)-4-Hydroxy-2,3,4,5-tetrahydrodipicolinate + NADH + H+ (R04198, EC 1.17.1.8). Catalysed by 4-hydroxy-tetrahydrodipicolinate reductase: dapB (IHE65_11570). Alternatively: 2,3,4,5-Tetrahydrodipicolinate + NADP+ + H2O <=> (2S,4S)-4-Hydroxy-2,3,4,5-tetrahydrodipicolinate + NADPH + H+ (R04199, EC 1.17.1.8). Catalysed by 4-hydroxy-tetrahydrodipicolinate reductase: dapB.
Step 5: 2,3,4,5-Tetrahydrodipicolinate <=> N-Succinyl-2-L-amino-6-oxoheptanedioate. Succinyl-CoA + 2,3,4,5-Tetrahydrodipicolinate + H2O <=> CoA + N-Succinyl-2-L-amino-6-oxoheptanedioate (R04365, EC 2.3.1.117). Catalysed by 2,3,4,5-tetrahydropyridine-2,6-dicarboxylate N-succinyltransferase: dapD (IHE65_34480).
Step 6: N-Succinyl-2-L-amino-6-oxoheptanedioate <=> N-Succinyl-LL-2,6-diaminoheptanedioate. N-Succinyl-LL-2,6-diaminoheptanedioate + 2-Oxoglutarate <=> N-Succinyl-2-L-amino-6-oxoheptanedioate + L-Glutamate (R04475, EC 2.6.1.17). Catalysed by acetylornithine/N-succinyldiaminopimelate aminotransferase: IHE65_36600; N-succinyldiaminopimelate aminotransferase: IHE65_20150.
Step 7: N-Succinyl-LL-2,6-diaminoheptanedioate <=> LL-2,6-Diaminoheptanedioate. N-Succinyl-LL-2,6-diaminoheptanedioate + H2O <=> Succinate + LL-2,6-Diaminoheptanedioate (R02734, EC 3.5.1.18). Catalysed by succinyl-diaminopimelate desuccinylase: dapE (IHE65_14650).
Step 8: LL-2,6-Diaminoheptanedioate <=> meso-2,6-Diaminoheptanedioate (R02735, EC 5.1.1.7). Catalysed by diaminopimelate epimerase: dapF (IHE65_11280).
Step 9: meso-2,6-Diaminoheptanedioate <=> L-Lysine. meso-2,6-Diaminoheptanedioate <=> L-Lysine + CO2 (R00451, EC 4.1.1.20). Catalysed by diaminopimelate decarboxylase: IHE65_09030, lysA (IHE65_13625), IHE65_26930, IHE65_42315.

[Cobalamin biosynthesis, cobyrinate a,c-diamide => cobalamin (module M00122, complete in this genome)]
Step 1: Cob(II)yrinate a,c diamide <=> Adenosyl cobyrinate a,c diamide. 2 ATP + 2 Cob(II)yrinate a,c diamide + [Reduced NADPH---hemoprotein reductase] <=> 2 Triphosphate + 2 Adenosyl cobyrinate a,c diamide + [Oxidized NADPH---hemoprotein reductase] (R12184, EC 2.5.1.17). Catalysed by cob(I)alamin adenosyltransferase: IHE65_13470; cob(I)alamin adenosyltransferase: cobO (IHE65_34890).
Step 2: Adenosyl cobyrinate a,c diamide <=> Adenosyl cobyrinate hexaamide. Adenosyl cobyrinate a,c diamide + 4 L-Glutamine + 4 ATP + 4 H2O <=> Adenosyl cobyrinate hexaamide + 4 L-Glutamate + 4 Orthophosphate + 4 ADP (R05225, EC 6.3.5.10). Catalysed by adenosylcobyric acid synthase: IHE65_34900.
Step 3: Adenosyl cobyrinate hexaamide <=> Adenosyl cobinamide. ATP + Adenosyl cobyrinate hexaamide + (R)-1-Aminopropan-2-ol <=> ADP + Orthophosphate + Adenosyl cobinamide (R07302, EC 6.3.1.10). Catalysed by adenosylcobinamide-phosphate synthase: IHE65_34905.
Step 4: Adenosyl cobinamide <=> Adenosyl cobinamide phosphate. Adenosyl cobinamide + ATP <=> Adenosyl cobinamide phosphate + ADP (R05221, EC 2.7.1.156). Catalysed by adenosylcobinamide kinase / adenosylcobinamide-phosphate guanylyltransferase: IHE65_32915. Alternatively: Adenosyl cobinamide + GTP <=> Adenosyl cobinamide phosphate + GDP (R06558, EC 2.7.1.156). Catalysed by adenosylcobinamide kinase / adenosylcobinamide-phosphate guanylyltransferase: IHE65_32915.
Alternative to steps 3-4: Adenosyl cobyrinate hexaamide <=> Adenosyl cobinamide phosphate. Adenosyl cobyrinate hexaamide + D-1-Aminopropan-2-ol O-phosphate + ATP <=> Adenosyl cobinamide phosphate + ADP + Orthophosphate (R06529, EC 6.3.1.10). Catalysed by adenosylcobinamide-phosphate synthase: IHE65_34905.
Step 5: Adenosyl cobinamide phosphate <=> Adenosine-GDP-cobinamide. Adenosyl cobinamide phosphate + GTP <=> Adenosine-GDP-cobinamide + Diphosphate (R05222, EC 2.7.7.62). Catalysed by adenosylcobinamide kinase / adenosylcobinamide-phosphate guanylyltransferase: IHE65_32915.
Step 6: New starting compound: Dimethylbenzimidazole <=> N1-(5-Phospho-alpha-D-ribosyl)-5,6-dimethylbenzimidazole. Nicotinate D-ribonucleotide + Dimethylbenzimidazole <=> Nicotinate + N1-(5-Phospho-alpha-D-ribosyl)-5,6-dimethylbenzimidazole + H+ (R04148, EC 2.4.2.21). Catalysed by nicotinate-nucleotide--dimethylbenzimidazole phosphoribosyltransferase: cobT (IHE65_32905), cobT (IHE65_36710).
Step 7: N1-(5-Phospho-alpha-D-ribosyl)-5,6-dimethylbenzimidazole <=> alpha-Ribazole. N1-(5-Phospho-alpha-D-ribosyl)-5,6-dimethylbenzimidazole + H2O <=> alpha-Ribazole + Orthophosphate (R04594, EC 3.1.3.73). Catalysed by ribonuclease H / adenosylcobalamin/alpha-ribazole phosphatase: IHE65_31995.
Step 8: Adenosine-GDP-cobinamide + alpha-Ribazole <=> Cobamide coenzyme. Cobamide coenzyme + GMP <=> Adenosine-GDP-cobinamide + alpha-Ribazole (R05223, EC 2.7.8.26). Catalysed by adenosylcobinamide-GDP ribazoletransferase: IHE65_32890.

[Gluconeogenesis, oxaloacetate => fructose-6P (module M00003, complete in this genome)]
Step 1: Oxaloacetate <=> Phosphoenolpyruvate. GTP + Oxaloacetate <=> GDP + Phosphoenolpyruvate + CO2 (R00431, EC 4.1.1.32). Catalysed by phosphoenolpyruvate carboxykinase (GTP): IHE65_16105. Alternatively: ITP + Oxaloacetate <=> IDP + Phosphoenolpyruvate + CO2 (R00726, EC 4.1.1.32). Catalysed by phosphoenolpyruvate carboxykinase (GTP): IHE65_16105.
Step 2: Phosphoenolpyruvate <=> 2-Phospho-D-glycerate. Reaction R00658 (eno), as in step 9 of module M00001.
Step 3: 2-Phospho-D-glycerate <=> 3-Phospho-D-glycerate. Reaction R01518 (IHE65_24505), as in step 8 of module M00001.
Step 4: 3-Phospho-D-glycerate <=> 3-Phospho-D-glyceroyl phosphate. Reaction R01512 (IHE65_34260), as in step 7 of module M00001.
Step 5: 3-Phospho-D-glyceroyl phosphate <=> D-Glyceraldehyde 3-phosphate. Reaction R01061 (gap, IHE65_41670), as in step 6 of module M00001.
Step 6: D-Glyceraldehyde 3-phosphate <=> Glycerone phosphate. Reaction R01015 (tpiA), as in step 5 of module M00001.
Step 7: Glycerone phosphate + D-Glyceraldehyde 3-phosphate <=> D-Fructose 1,6-bisphosphate. Reaction R01068 (IHE65_08690, fbaA, IHE65_41370), as in step 4 of module M00001.
Step 8: D-Fructose 1,6-bisphosphate <=> D-Fructose 6-phosphate. D-Fructose 1,6-bisphosphate + H2O <=> D-Fructose 6-phosphate + Orthophosphate (R00762, EC 3.1.3.11). Catalysed by fructose-1,6-bisphosphatase II: glpX (IHE65_15775).

[C5 isoprenoid biosynthesis, non-mevalonate pathway (module M00096, complete in this genome)]
Step 1: D-Glyceraldehyde 3-phosphate + Pyruvate <=> 1-Deoxy-D-xylulose 5-phosphate. Pyruvate + D-Glyceraldehyde 3-phosphate <=> 1-Deoxy-D-xylulose 5-phosphate + CO2 (R05636, EC 2.2.1.7). Catalysed by 1-deoxy-D-xylulose-5-phosphate synthase: dxs (IHE65_05680), dxs (IHE65_10380).
Step 2: 1-Deoxy-D-xylulose 5-phosphate <=> 2-C-Methyl-D-erythritol 4-phosphate. 2-C-Methyl-D-erythritol 4-phosphate + NADP+ <=> 1-Deoxy-D-xylulose 5-phosphate + NADPH + H+ (R05688, EC 1.1.1.267). Catalysed by 1-deoxy-D-xylulose-5-phosphate reductoisomerase: dxr (IHE65_11770).
Step 3: 2-C-Methyl-D-erythritol 4-phosphate <=> 4-(Cytidine 5'-diphospho)-2-C-methyl-D-erythritol. 2-C-Methyl-D-erythritol 4-phosphate + CTP <=> 4-(Cytidine 5'-diphospho)-2-C-methyl-D-erythritol + Diphosphate (R05633, EC 2.7.7.60). Catalysed by 2-C-methyl-D-erythritol 4-phosphate cytidylyltransferase: ispD (IHE65_24545).
Step 4: 4-(Cytidine 5'-diphospho)-2-C-methyl-D-erythritol <=> 2-Phospho-4-(cytidine 5'-diphospho)-2-C-methyl-D-erythritol. 4-(Cytidine 5'-diphospho)-2-C-methyl-D-erythritol + ATP <=> 2-Phospho-4-(cytidine 5'-diphospho)-2-C-methyl-D-erythritol + ADP (R05634, EC 2.7.1.148). Catalysed by 4-diphosphocytidyl-2-C-methyl-D-erythritol kinase: IHE65_26475.
Step 5: 2-Phospho-4-(cytidine 5'-diphospho)-2-C-methyl-D-erythritol <=> 2-C-Methyl-D-erythritol 2,4-cyclodiphosphate. 2-Phospho-4-(cytidine 5'-diphospho)-2-C-methyl-D-erythritol <=> 2-C-Methyl-D-erythritol 2,4-cyclodiphosphate + CMP (R05637, EC 4.6.1.12). Catalysed by 2-C-methyl-D-erythritol 2,4-cyclodiphosphate synthase: ispF (IHE65_24550).
Step 6: 2-C-Methyl-D-erythritol 2,4-cyclodiphosphate <=> 1-Hydroxy-2-methyl-2-butenyl 4-diphosphate. 2-C-Methyl-D-erythritol 2,4-cyclodiphosphate + 2 Reduced ferredoxin <=> 1-Hydroxy-2-methyl-2-butenyl 4-diphosphate + H2O + 2 Oxidized ferredoxin (R08689, EC 1.17.7.1). Catalysed by (E)-4-hydroxy-3-methylbut-2-enyl-diphosphate synthase: ispG (IHE65_05685), ispG (IHE65_11760). Alternatively: 1-Hydroxy-2-methyl-2-butenyl 4-diphosphate + H2O + Oxidized flavodoxin <=> 2-C-Methyl-D-erythritol 2,4-cyclodiphosphate + Reduced flavodoxin (R10859, EC 1.17.7.3). Catalysed by (E)-4-hydroxy-3-methylbut-2-enyl-diphosphate synthase: ispG.
Step 7: 1-Hydroxy-2-methyl-2-butenyl 4-diphosphate <=> Isopentenyl diphosphate. 1-Hydroxy-2-methyl-2-butenyl 4-diphosphate + 2 Reduced ferredoxin + 2 H+ <=> Isopentenyl diphosphate + 2 Oxidized ferredoxin + H2O (R05884, EC 1.17.7.4). Catalysed by 4-hydroxy-3-methylbut-2-en-1-yl diphosphate reductase: IHE65_15750.
Step 8: Isopentenyl diphosphate <=> Dimethylallyl diphosphate (R01123, EC 5.3.3.2). Catalysed by isopentenyl-diphosphate Delta-isomerase: idi (IHE65_05775).

[Heme biosynthesis, bacteria, glutamyl-tRNA => coproporphyrin III => heme (module M00926, complete in this genome)]
Step 1: L-Glutamyl-tRNA(Glu) <=> (S)-4-Amino-5-oxopentanoate. Reaction R04109 (IHE65_18685), as in step 2 of module M00121.
Step 2: (S)-4-Amino-5-oxopentanoate <=> 5-Aminolevulinate. Reaction R02272 (hemL), as in step 3 of module M00121.
Step 3: 5-Aminolevulinate <=> Porphobilinogen. Reaction R00036 (hemB), as in step 4 of module M00121.
Step 4: Porphobilinogen <=> Hydroxymethylbilane. Reaction R00084 (hemC), as in step 5 of module M00121.
Step 5: Hydroxymethylbilane <=> Uroporphyrinogen III. Reaction R03165 (IHE65_27555, IHE65_18675), as in step 6 of module M00121.
Step 6: Uroporphyrinogen III <=> Coproporphyrinogen III. Reaction R03197 (hemE), as in step 7 of module M00121.
Step 7: Coproporphyrinogen III <=> Coproporphyrin III. Coproporphyrinogen III + 3 Oxygen <=> Coproporphyrin III + 3 Hydrogen peroxide (R04178, EC 1.3.3.15). Catalysed by protoporphyrinogen/coproporphyrinogen III oxidase: hemG.
Step 8: Coproporphyrin III <=> Fe-coproporphyrin III. Fe-coproporphyrin III + 2 H+ <=> Coproporphyrin III + Fe2+ (R11329, EC 4.99.1.9). Catalysed by protoporphyrin/coproporphyrin ferrochelatase: IHE65_10975.
Step 9: Fe-coproporphyrin III <=> Heme. Fe-coproporphyrin III + 2 Hydrogen peroxide <=> Heme + 2 CO2 + 4 H2O (R11522, EC 1.3.98.5). Catalysed by hydrogen peroxide-dependent heme synthase: IHE65_10280.

[Deoxyribonucleotide biosynthesis, ADP/GDP/CDP/UDP => dATP/dGTP/dCTP/dUTP (module M00053, complete in this genome)]
Step 1: ADP <=> dADP. dADP + Thioredoxin disulfide + H2O <=> Thioredoxin + ADP (R02017, EC 1.17.4.1). Catalysed by ribonucleoside-diphosphate reductase alpha chain: IHE65_11195, IHE65_14180; ribonucleoside-diphosphate reductase beta chain: IHE65_14185.
Step 2: dADP <=> dATP. ATP + dADP <=> ADP + dATP (R01137, EC 2.7.4.6). Catalysed by nucleoside-diphosphate kinase: ndk (IHE65_29510).
Step 3: New starting compound: GDP <=> dGDP. dGDP + Thioredoxin disulfide + H2O <=> GDP + Thioredoxin (R02019, EC 1.17.4.1). Catalysed by ribonucleoside-diphosphate reductase alpha chain: IHE65_11195, IHE65_14180; ribonucleoside-diphosphate reductase beta chain: IHE65_14185.
Step 4: dGDP <=> dGTP. ATP + dGDP <=> ADP + dGTP (R01857, EC 2.7.4.6). Catalysed by nucleoside-diphosphate kinase: ndk.
Step 5: New starting compound: CDP <=> dCDP. dCDP + Thioredoxin disulfide + H2O <=> Thioredoxin + CDP (R02024, EC 1.17.4.1). Catalysed by ribonucleoside-diphosphate reductase alpha chain: IHE65_11195, IHE65_14180; ribonucleoside-diphosphate reductase beta chain: IHE65_14185.
Step 6: dCDP <=> dCTP. ATP + dCDP <=> ADP + dCTP (R02326, EC 2.7.4.6). Catalysed by nucleoside-diphosphate kinase: ndk.
Step 7: New starting compound: UDP <=> dUDP. dUDP + Thioredoxin disulfide + H2O <=> Thioredoxin + UDP (R02018, EC 1.17.4.1). Catalysed by ribonucleoside-diphosphate reductase alpha chain: IHE65_11195, IHE65_14180; ribonucleoside-diphosphate reductase beta chain: IHE65_14185.
Step 8: dUDP <=> dUTP. ATP + dUDP <=> ADP + dUTP (R02331, EC 2.7.4.6). Catalysed by nucleoside-diphosphate kinase: ndk.

[Siroheme biosynthesis, glutamyl-tRNA => siroheme (module M00846, complete in this genome)]
Step 1: L-Glutamyl-tRNA(Glu) <=> (S)-4-Amino-5-oxopentanoate. Reaction R04109 (IHE65_18685), as in step 2 of module M00121.
Step 2: (S)-4-Amino-5-oxopentanoate <=> 5-Aminolevulinate. Reaction R02272 (hemL), as in step 3 of module M00121.
Step 3: 5-Aminolevulinate <=> Porphobilinogen. Reaction R00036 (hemB), as in step 4 of module M00121.
Step 4: Porphobilinogen <=> Hydroxymethylbilane. Reaction R00084 (hemC), as in step 5 of module M00121.
Step 5: Hydroxymethylbilane <=> Uroporphyrinogen III. Reaction R03165 (IHE65_27555, IHE65_18675), as in step 6 of module M00121.
Step 6: Uroporphyrinogen III <=> Precorrin 2. 2 S-Adenosyl-L-methionine + Uroporphyrinogen III <=> 2 S-Adenosyl-L-homocysteine + Precorrin 2 (R03194, EC 2.1.1.107). Catalysed by uroporphyrin-III C-methyltransferase / precorrin-2 dehydrogenase / sirohydrochlorin ferrochelatase: cobA (IHE65_36715); uroporphyrinogen III methyltransferase / synthase: IHE65_18675.
Step 7: Precorrin 2 <=> Sirohydrochlorin. Precorrin 2 + NAD+ <=> Sirohydrochlorin + NADH + H+ (R03947, EC 1.3.1.76). Catalysed by uroporphyrin-III C-methyltransferase / precorrin-2 dehydrogenase / sirohydrochlorin ferrochelatase: cobA.
Step 8: Sirohydrochlorin <=> Siroheme. Siroheme + 2 H+ <=> Fe2+ + Sirohydrochlorin (R02864, EC 4.99.1.4). Catalysed by uroporphyrin-III C-methyltransferase / precorrin-2 dehydrogenase / sirohydrochlorin ferrochelatase: cobA.

[UDP-MurNAc biosynthesis, Fru-6P => UDP-MurNAc (module M00995, complete in this genome)]
Step 1: D-Fructose 6-phosphate <=> D-Glucosamine 6-phosphate. L-Glutamine + D-Fructose 6-phosphate <=> L-Glutamate + D-Glucosamine 6-phosphate (R00768, EC 2.6.1.16). Catalysed by glutamine---fructose-6-phosphate transaminase (isomerizing): glmS (IHE65_17290), glmS (IHE65_28410).
Step 2: D-Glucosamine 6-phosphate <=> alpha-D-Glucosamine 1-phosphate. alpha-D-Glucosamine 1-phosphate <=> D-Glucosamine 6-phosphate (R02060, EC 5.4.2.10). Catalysed by phosphoglucosamine mutase: glmM (IHE65_17325).
Step 3: alpha-D-Glucosamine 1-phosphate <=> N-Acetyl-alpha-D-glucosamine 1-phosphate. Acetyl-CoA + alpha-D-Glucosamine 1-phosphate <=> CoA + N-Acetyl-alpha-D-glucosamine 1-phosphate (R05332, EC 2.3.1.157). Catalysed by bifunctional UDP-N-acetylglucosamine pyrophosphorylase / glucosamine-1-phosphate N-acetyltransferase: glmU (IHE65_26655).
Step 4: N-Acetyl-alpha-D-glucosamine 1-phosphate <=> UDP-N-acetyl-alpha-D-glucosamine. UTP + N-Acetyl-alpha-D-glucosamine 1-phosphate <=> Diphosphate + UDP-N-acetyl-alpha-D-glucosamine (R00416, EC 2.7.7.23). Catalysed by bifunctional UDP-N-acetylglucosamine pyrophosphorylase / glucosamine-1-phosphate N-acetyltransferase: glmU.
Step 5: UDP-N-acetyl-alpha-D-glucosamine <=> UDP-N-acetyl-3-(1-carboxyvinyl)-D-glucosamine. Phosphoenolpyruvate + UDP-N-acetyl-alpha-D-glucosamine <=> UDP-N-acetyl-3-(1-carboxyvinyl)-D-glucosamine + Orthophosphate (R00660, EC 2.5.1.7). Catalysed by UDP-N-acetylglucosamine 1-carboxyvinyltransferase: IHE65_10465, IHE65_23645, murA (IHE65_27590).
Step 6: UDP-N-acetyl-3-(1-carboxyvinyl)-D-glucosamine <=> UDP-N-acetylmuramate. UDP-N-acetylmuramate + NAD+ <=> UDP-N-acetyl-3-(1-carboxyvinyl)-D-glucosamine + NADH + H+ (R03191, EC 1.3.1.98). Catalysed by UDP-N-acetylmuramate dehydrogenase: IHE65_17670. Alternatively: UDP-N-acetylmuramate + NADP+ <=> UDP-N-acetyl-3-(1-carboxyvinyl)-D-glucosamine + NADPH + H+ (R03192, EC 1.3.1.98). Catalysed by UDP-N-acetylmuramate dehydrogenase: IHE65_17670.

[Ornithine biosynthesis, glutamate => ornithine (module M00028, complete in this genome)]
Step 1: L-Glutamate <=> N-Acetyl-L-glutamate. Acetyl-CoA + L-Glutamate <=> CoA + N-Acetyl-L-glutamate (R00259, EC 2.3.1.1). Catalysed by amino-acid N-acetyltransferase: IHE65_18920; glutamate N-acetyltransferase / amino-acid N-acetyltransferase: argJ (IHE65_36590); N-acetylglutamate synthase: IHE65_14675.
Step 2: N-Acetyl-L-glutamate <=> N-Acetyl-L-glutamate 5-phosphate. ATP + N-Acetyl-L-glutamate <=> ADP + N-Acetyl-L-glutamate 5-phosphate (R02649, EC 2.7.2.8). Catalysed by acetylglutamate kinase: IHE65_28605, argB (IHE65_36595).
Step 3: N-Acetyl-L-glutamate 5-phosphate <=> N-Acetyl-L-glutamate 5-semialdehyde. N-Acetyl-L-glutamate 5-semialdehyde + Orthophosphate + NADP+ <=> N-Acetyl-L-glutamate 5-phosphate + NADPH + H+ (R03443, EC 1.2.1.38). Catalysed by N-acetyl-gamma-glutamyl-phosphate reductase: argC (IHE65_36585).
Step 4: N-Acetyl-L-glutamate 5-semialdehyde <=> N-Acetylornithine. N-Acetylornithine + 2-Oxoglutarate <=> N-Acetyl-L-glutamate 5-semialdehyde + L-Glutamate (R02283, EC 2.6.1.11). Catalysed by acetylornithine/N-succinyldiaminopimelate aminotransferase: IHE65_36600.
Step 5: N-Acetylornithine <=> L-Ornithine. N-Acetylornithine + H2O <=> Acetate + L-Ornithine (R00669, EC 3.5.1.16). Catalysed by acetylornithine deacetylase: IHE65_44865. Alternatively: N-Acetylornithine + L-Glutamate <=> L-Ornithine + N-Acetyl-L-glutamate (R02282, EC 2.3.1.35). Catalysed by glutamate N-acetyltransferase / amino-acid N-acetyltransferase: argJ.

[Threonine biosynthesis, aspartate => homoserine => threonine (module M00018, complete in this genome)]
Step 1: L-Aspartate <=> 4-Phospho-L-aspartate. Reaction R00480 (IHE65_08610, IHE65_19850), as in step 1 of module M00016.
Step 2: 4-Phospho-L-aspartate <=> L-Aspartate 4-semialdehyde. Reaction R02291 (IHE65_19845, IHE65_29310), as in step 2 of module M00016.
Step 3: L-Aspartate 4-semialdehyde <=> L-Homoserine. L-Homoserine + NAD+ <=> L-Aspartate 4-semialdehyde + NADH + H+ (R01773, EC 1.1.1.3). Catalysed by homoserine dehydrogenase: IHE65_13620. Alternatively: L-Homoserine + NADP+ <=> L-Aspartate 4-semialdehyde + NADPH + H+ (R01775, EC 1.1.1.3). Catalysed by homoserine dehydrogenase: IHE65_13620.
Step 4: L-Homoserine <=> O-Phospho-L-homoserine. ATP + L-Homoserine <=> ADP + O-Phospho-L-homoserine (R01771, EC 2.7.1.39). Catalysed by homoserine kinase: thrB (IHE65_13610).
Step 5: O-Phospho-L-homoserine <=> L-Threonine. O-Phospho-L-homoserine + H2O <=> L-Threonine + Orthophosphate (R01466, EC 4.2.3.1). Catalysed by threonine synthase: thrC (IHE65_13615), IHE65_14865, thrC (IHE65_24710).

[Lycopene biosynthesis, geranylgeranyl-PP => lycopene (module M00097, complete in this genome)]
Step 1: Geranylgeranyl diphosphate <=> Prephytoene diphosphate. 2 Geranylgeranyl diphosphate <=> Diphosphate + Prephytoene diphosphate (R02065, EC 2.5.1.32). Catalysed by 15-cis-phytoene synthase: IHE65_01990, hpnD (IHE65_05715), IHE65_43345.
Step 2: Prephytoene diphosphate <=> 15-cis-Phytoene. Prephytoene diphosphate <=> Diphosphate + 15-cis-Phytoene (R04218, EC 2.5.1.32). Catalysed by 15-cis-phytoene synthase: IHE65_01990, hpnD, IHE65_43345.
Step 3: 15-cis-Phytoene <=> 15,9'-dicis-Phytofluene. Reaction R09653. No gene is listed for this step.
Step 4: 15,9'-dicis-Phytofluene <=> 9,15,9'-tricis-zeta-Carotene. Reaction R09654. No gene is listed for this step.
Step 5: 9,15,9'-tricis-zeta-Carotene <=> 9,9'-dicis-zeta-Carotene. Reaction R09655. No gene is listed for this step.
Step 6: 9,9'-dicis-zeta-Carotene <=> 7,9,9'-tricis-Neurosporene. Reaction R09656. No gene is listed for this step.
Step 7: 7,9,9'-tricis-Neurosporene <=> 7,9,7',9'-tetracis-Lycopene. Reaction R09658. No gene is listed for this step.
Step 8: 7,9,7',9'-tetracis-Lycopene <=> Lycopene. Reaction R07512. No gene is listed for this step.
Step 9: From the product of step 2: 15-cis-Phytoene <=> all-trans-Phytofluene. 15-cis-Phytoene + Acceptor <=> all-trans-Phytofluene + Reduced acceptor (R09692, EC 1.3.99.28, 1.3.99.29, 1.3.99.31). Catalysed by phytoene desaturase: crtI (IHE65_01995).
Step 10: all-trans-Phytofluene <=> all-trans-zeta-Carotene. all-trans-Phytofluene + Acceptor <=> all-trans-zeta-Carotene + Reduced acceptor (R04787, EC 1.3.99.28, 1.3.99.29, 1.3.99.31). Catalysed by phytoene desaturase: crtI.
Step 11: all-trans-zeta-Carotene <=> all-trans-Neurosporene. all-trans-zeta-Carotene + Reduced acceptor + Oxygen <=> all-trans-Neurosporene + 2 H2O + Acceptor (R04798, EC 1.3.99.26, 1.3.99.28, 1.3.99.31). Catalysed by phytoene desaturase: crtI.
Step 12: all-trans-Neurosporene <=> Lycopene. all-trans-Neurosporene + Reduced acceptor + Oxygen <=> Lycopene + Acceptor + 2 H2O (R04800, EC 1.3.99.26, 1.3.99.31). Catalysed by phytoene desaturase: crtI.

[Purine degradation, xanthine => urea (module M00546, complete in this genome)]
Step 1: Xanthine <=> Urate. Xanthine + NAD+ + H2O <=> Urate + NADH + H+ (R02103, EC 1.17.1.4). Catalysed by xanthine dehydrogenase YagR molybdenum-binding subunit: IHE65_06070; xanthine dehydrogenase YagS FAD-binding subunit: IHE65_06075; xanthine dehydrogenase YagT iron-sulfur-binding subunit: IHE65_06080.
Step 2: Urate <=> 5-Hydroxyisourate. Urate + Oxygen + H2O <=> 5-Hydroxyisourate + Hydrogen peroxide (R02106, EC 1.7.3.3). Catalysed by urate oxidase: pucL (IHE65_08495).
Step 3: 5-Hydroxyisourate <=> 5-Hydroxy-2-oxo-4-ureido-2,5-dihydro-1H-imidazole-5-carboxylate. 5-Hydroxyisourate + H2O <=> 5-Hydroxy-2-oxo-4-ureido-2,5-dihydro-1H-imidazole-5-carboxylate (R06601, EC 3.5.2.17). Catalysed by 5-hydroxyisourate hydrolase: uraH (IHE65_08500).
Step 4: 5-Hydroxy-2-oxo-4-ureido-2,5-dihydro-1H-imidazole-5-carboxylate <=> (S)-Allantoin. 5-Hydroxy-2-oxo-4-ureido-2,5-dihydro-1H-imidazole-5-carboxylate <=> (S)-Allantoin + CO2 (R06604, EC 4.1.1.97). Catalysed by 2-oxo-4-hydroxy-4-carboxy-5-ureidoimidazoline decarboxylase: uraD (IHE65_08505), IHE65_16620.
Step 5: (S)-Allantoin <=> Allantoate. (S)-Allantoin + H2O <=> Allantoate (R02425, EC 3.5.2.5). Catalysed by allantoinase: allB (IHE65_08390).
Step 6: Allantoate <=> Urea. Allantoate + H2O <=> (S)-Ureidoglycolate + Urea (R02422, EC 3.5.3.4). Catalysed by allantoicase: alc (IHE65_08385).

[Pyrimidine deoxyribonucleotide biosynthesis, UDP => dTTP (module M00938, complete in this genome)]
Step 1: UDP <=> dUDP. Reaction R02018 (IHE65_11195, IHE65_14180, IHE65_14185), as in step 7 of module M00053.
Step 2: dUDP <=> dUTP. Reaction R02331 (ndk), as in step 8 of module M00053.
Step 3: dUTP <=> dUMP. dUTP + H2O <=> dUMP + Diphosphate (R02100, EC 3.6.1.23). Catalysed by dUTP diphosphatase: dut (IHE65_10930).
Step 4: dUMP <=> dTMP. 5,10-Methylenetetrahydrofolate + dUMP + NADPH + H+ <=> Tetrahydrofolate + dTMP + NADP+ (R06613, EC 2.1.1.148). Catalysed by thymidylate synthase (FAD): thyX (IHE65_11555).
Step 5: dTMP <=> dTDP. ATP + dTMP <=> ADP + dTDP (R02094, EC 2.7.4.9). Catalysed by dTMP kinase: tmk (IHE65_19435).
Step 6: dTDP <=> dTTP. ATP + dTDP <=> ADP + dTTP (R02093, EC 2.7.4.6). Catalysed by nucleoside-diphosphate kinase: ndk.

[Adenine ribonucleotide degradation, AMP => Urate (module M00958, complete in this genome)]
Step 1: AMP <=> IMP. Reaction R00181. No gene is listed for this step.
Step 2: IMP <=> Inosine. IMP + H2O <=> Inosine + Orthophosphate (R01126, EC 3.1.3.5). Catalysed by 5'-nucleotidase: IHE65_24145; 5'-nucleotidase: IHE65_28055.
Step 3: From the substrate of step 1: AMP <=> Adenosine. AMP + H2O <=> Adenosine + Orthophosphate (R00183, EC 3.1.3.5). Catalysed by 5'-nucleotidase: IHE65_24145; 5'-nucleotidase: IHE65_28055.
Step 4: Adenosine <=> Inosine. Adenosine + H2O <=> Inosine + Ammonia (R01560, EC 3.5.4.4). Catalysed by adenosine deaminase: IHE65_16440, IHE65_17665, IHE65_42890; purine-nucleoside/S-methyl-5'-thioadenosine phosphorylase / adenosine deaminase: pgeF (IHE65_33395).
Step 5: Inosine <=> Hypoxanthine. Inosine + Orthophosphate <=> Hypoxanthine + alpha-D-Ribose 1-phosphate (R01863, EC 2.4.2.1). Catalysed by purine-nucleoside phosphorylase: IHE65_16365; purine-nucleoside/S-methyl-5'-thioadenosine phosphorylase / adenosine deaminase: pgeF.
Step 6: Hypoxanthine <=> Xanthine. Hypoxanthine + NAD+ + H2O <=> Xanthine + NADH + H+ (R01768, EC 1.17.1.4). Catalysed by xanthine dehydrogenase YagR molybdenum-binding subunit: IHE65_06070; xanthine dehydrogenase YagS FAD-binding subunit: IHE65_06075; xanthine dehydrogenase YagT iron-sulfur-binding subunit: IHE65_06080.
Step 7: Xanthine <=> Urate. Reaction R02103 (IHE65_06070, IHE65_06075, IHE65_06080), as in step 1 of module M00546.

[Menaquinone biosynthesis, futalosine pathway (module M00930, complete in this genome)]
Step 1: Chorismate <=> 3-[(1-Carboxyvinyl)oxy]benzoate. Chorismate <=> 3-[(1-Carboxyvinyl)oxy]benzoate + H2O (R10666, EC 4.2.1.151). Catalysed by chorismate dehydratase: IHE65_18250.
Step 2: 3-[(1-Carboxyvinyl)oxy]benzoate <=> 6-Amino-6-deoxyfutalosine. S-Adenosyl-L-methionine + 3-[(1-Carboxyvinyl)oxy]benzoate + H2O <=> 6-Amino-6-deoxyfutalosine + L-Methionine + HCO3- (R10667, EC 2.5.1.120). Catalysed by aminodeoxyfutalosine synthase: mqnE (IHE65_18315).
Step 3: 6-Amino-6-deoxyfutalosine <=> Futalosine. 6-Amino-6-deoxyfutalosine + H2O <=> Futalosine + Ammonia (R10695, EC 3.5.4.40). Catalysed by aminodeoxyfutalosine deaminase: IHE65_11965.
Step 4: Futalosine <=> Dehypoxanthine futalosine. Futalosine + H2O <=> Dehypoxanthine futalosine + Hypoxanthine (R08587, EC 3.2.2.26). Catalysed by futalosine hydrolase: IHE65_24935.
Step 5: Dehypoxanthine futalosine <=> Cyclic dehypoxanthine futalosine. Dehypoxanthine futalosine + S-Adenosyl-L-methionine <=> Cyclic dehypoxanthine futalosine + 5'-Deoxyadenosine + L-Methionine (R08588, EC 1.21.98.1). Catalysed by cyclic dehypoxanthinyl futalosine synthase: mqnC (IHE65_18235).
Step 6: Cyclic dehypoxanthine futalosine <=> 1,4-Dihydroxy-6-naphthoate. Cyclic dehypoxanthine futalosine <=> 1,4-Dihydroxy-6-naphthoate + Glycerone (R08589, EC 4.1.99.29). Catalysed by 5,8-dihydroxy-2-naphthoate synthase: IHE65_24930.

[Ornithine-ammonia cycle (module M00978, complete in this genome)]
Step 1: Ammonia <=> L-Glutamine. ATP + L-Glutamate + Ammonia <=> ADP + Orthophosphate + L-Glutamine (R00253, EC 6.3.1.2). Catalysed by glutamine synthetase: IHE65_03910, glnA (IHE65_32565), IHE65_32710, glnA (IHE65_32765), IHE65_36410, IHE65_42405.
Step 2: L-Glutamine <=> Carbamoyl phosphate. 2 ATP + L-Glutamine + HCO3- + H2O <=> 2 ADP + Orthophosphate + L-Glutamate + Carbamoyl phosphate (R00575, EC 6.3.5.5). Catalysed by carbamoyl-phosphate synthase large subunit: carB (IHE65_37125); carbamoyl-phosphate synthase small subunit: carA (IHE65_37120).
Step 3: Carbamoyl phosphate <=> L-Citrulline. Carbamoyl phosphate + L-Ornithine <=> Orthophosphate + L-Citrulline (R01398, EC 2.1.3.3). Catalysed by ornithine carbamoyltransferase: argF (IHE65_10700).
Step 4: L-Citrulline <=> N-(L-Arginino)succinate. ATP + L-Citrulline + L-Aspartate <=> AMP + Diphosphate + N-(L-Arginino)succinate (R01954, EC 6.3.4.5). Catalysed by argininosuccinate synthase: argG (IHE65_21720).
Step 5: N-(L-Arginino)succinate <=> L-Arginine. N-(L-Arginino)succinate <=> Fumarate + L-Arginine (R01086, EC 4.3.2.1). Catalysed by argininosuccinate lyase: argH (IHE65_36635).
Step 6: L-Arginine <=> CO2 + Ammonia. L-Arginine + 2 H2O <=> L-Ornithine + CO2 + 2 Ammonia (R13308, EC 3.5.3.27). Catalysed by arginine dihydrolase: IHE65_38390.

[Guanine ribonucleotide biosynthesis, IMP => GDP,GTP (module M00050, complete in this genome)]
Step 1: IMP <=> Xanthosine 5'-phosphate. IMP + NAD+ + H2O <=> Xanthosine 5'-phosphate + NADH + H+ (R01130, EC 1.1.1.205). Catalysed by IMP dehydrogenase: IHE65_17115, guaB (IHE65_17120).
Step 2: Xanthosine 5'-phosphate <=> GMP. ATP + Xanthosine 5'-phosphate + Ammonia <=> AMP + Diphosphate + GMP (R01230, EC 6.3.5.2). Catalysed by GMP synthase (glutamine-hydrolysing): guaA (IHE65_17030). Alternatively: ATP + Xanthosine 5'-phosphate + L-Glutamine + H2O <=> AMP + Diphosphate + GMP + L-Glutamate (R01231, EC 6.3.5.2). Catalysed by GMP synthase (glutamine-hydrolysing): guaA.
Step 3: GMP <=> GDP. ATP + GMP <=> ADP + GDP (R00332, EC 2.7.4.8). Catalysed by guanylate kinase: gmk (IHE65_37145).
Step 4: GDP <=> GTP. ATP + GDP <=> ADP + GTP (R00330, EC 2.7.4.6). Catalysed by nucleoside-diphosphate kinase: ndk.

[Pyrimidine ribonucleotide biosynthesis, UMP => UDP/UTP,CDP/CTP (module M00052, complete in this genome)]
Step 1: UMP <=> UDP. ATP + UMP <=> ADP + UDP (R00158, EC 2.7.4.22). Catalysed by uridylate kinase: pyrH (IHE65_12150).
Step 2: UDP <=> UTP. ATP + UDP <=> ADP + UTP (R00156, EC 2.7.4.6). Catalysed by nucleoside-diphosphate kinase: ndk.
Step 3: UTP <=> CTP. ATP + UTP + Ammonia <=> ADP + Orthophosphate + CTP (R00571, EC 6.3.4.2). Catalysed by CTP synthase: IHE65_35360. Alternatively: ATP + UTP + L-Glutamine + H2O <=> ADP + Orthophosphate + CTP + L-Glutamate (R00573, EC 6.3.4.2). Catalysed by CTP synthase: IHE65_35360.
Step 4: CTP <=> CDP. ATP + CDP <=> ADP + CTP (R00570, EC 2.7.4.6). Catalysed by nucleoside-diphosphate kinase: ndk.

[Ectoine biosynthesis, aspartate => ectoine (module M00033, complete in this genome)]
Step 1: L-Aspartate <=> 4-Phospho-L-aspartate. Reaction R00480 (IHE65_08610, IHE65_19850), as in step 1 of module M00016.
Step 2: 4-Phospho-L-aspartate <=> L-Aspartate 4-semialdehyde. Reaction R02291 (IHE65_19845, IHE65_29310), as in step 2 of module M00016.
Step 3: L-Aspartate 4-semialdehyde <=> L-2,4-Diaminobutanoate. L-Glutamate + L-Aspartate 4-semialdehyde <=> 2-Oxoglutarate + L-2,4-Diaminobutanoate (R06977, EC 2.6.1.76). Catalysed by diaminobutyrate-2-oxoglutarate transaminase: IHE65_11225, ectB (IHE65_34800), IHE65_39935.
